Histidine metabolism in an organism or community that the file does not name
Subsystem of M6_S346.asm1 (Gibbons-Lab/2023_cdiff_venturelli), a genome-scale metabolic model of an organism or community that the file does not name. It holds 13 reactions and 16 genes.
The model file names no subsystems; reactions are grouped by the subsystem or pathway that their identifiers have in BiGG, VMH, KEGG or MetaCyc, so a group may be only a fragment of its pathway.

1. ASLP
   L-Aspartate + CO2 + Ammonium ⇌ N-Carbamoyl-L-aspartate + H2O + 2 H+  (cytosol)
   Genes: M6_S346_k141_94_57

2. Formimidoyltransferase cyclodeaminase, EC 2.1.2.5, 4.3.1.4
   N-Formimidoyl-L-glutamate + 5,6,7,8-Tetrahydrofolate → 5-Formiminotetrahydrofolate + L-Glutamate  (cytosol)
   Rhea 15097, 15098; KEGG R02287; MetaNetX MNXR100281

3. Histidinol-phosphate transaminase, EC 2.6.1.9
   L-Glutamate + 3-(Imidazol-4-yl)-2-oxopropyl phosphate → 2-Oxoglutarate + L-Histidinol phosphate  (cytosol)
   Genes: M6_S346_k141_19_87 or M6_S346_k141_59_203 or M6_S346_k141_91_126
   Rhea 23744, 23745; KEGG R03243; MetaNetX MNXR95852

4. Histidinol-phosphatase, EC 3.1.3.15
   H2O + L-Histidinol phosphate → L-Histidinol + Phosphate  (cytosol)
   Genes: M6_S346_k141_44_13 or M6_S346_k141_97_417
   Rhea 14465, 14466; KEGG R03013; MetaNetX MNXR100642

5. Histidinol dehydrogenase step (Histidinal forming)
   L-Histidinol + NAD+ ⇌ H+ + L-histidinal + NADH  (cytosol)
   Genes: M6_S346_k141_19_57

6. Histidinol dehydrogenase (histidine forming)
   H2O + L-histidinal + NAD+ → 2 H+ + L-Histidine + NADH  (cytosol)
   Genes: M6_S346_k141_19_57

7. Phosphoribosylpyrophosphate synthetase, EC 2.7.6.1
   ATP + Alpha-D-Ribose 5-phosphate ⇌ AMP + H+ + 5-Phospho-alpha-D-ribose 1-diphosphate  (cytosol)
   Genes: M6_S346_k141_25_100
   MetaNetX MNXR103215

8. ATP phosphoribosyltransferase, EC 2.4.2.17
   ATP + 5-Phospho-alpha-D-ribose 1-diphosphate → Diphosphate + 1-(5-Phosphoribosyl)-ATP  (cytosol)
   Genes: M6_S346_k141_19_88 and M6_S346_k141_19_89
   Rhea 18473, 18474; KEGG R01071; MetaNetX MNXR96132

9. Phosphoribosyl-ATP pyrophosphatase, EC 3.6.1.31
   H2O + 1-(5-Phosphoribosyl)-ATP → H+ + Diphosphate + 1-(5-Phosphoribosyl)-AMP  (cytosol)
   Genes: M6_S346_k141_19_82 or M6_S346_k141_25_83
   Rhea 22828, 22829; KEGG R04035; MetaNetX MNXR103155

10. Phosphoribosyl-AMP cyclohydrolase, EC 3.5.4.19
   H2O + 1-(5-Phosphoribosyl)-AMP → 1-(5-Phosphoribosyl)-5-[(5-phosphoribosylamino)methylideneamino]imidazole-4-carboxamide  (cytosol)
   Genes: M6_S346_k141_19_82
   Rhea 20049, 20050; KEGG R04037; MetaNetX MNXR103154

11. 1-(5-phosphoribosyl)-5-[(5-phosphoribosylamino)methylideneamino)imidazole-4-carboxamide isomerase, EC 5.3.1.16
   1-(5-Phosphoribosyl)-5-[(5-phosphoribosylamino)methylideneamino]imidazole-4-carboxamide ⇌ 5-[(5-phospho-1-deoxyribulos-1-ylamino)methylideneamino]-1-(5-phosphoribosyl)imidazole-4-carboxamide  (cytosol)
   Genes: M6_S346_k141_19_84
   Rhea 15469, 15470; KEGG R04640; MetaNetX MNXR103169

12. Imidazole-glycerol-3-phosphate synthase, EC 2.4.2.-, 4.1.3.-
   L-Glutamine + 5-[(5-phospho-1-deoxyribulos-1-ylamino)methylideneamino]-1-(5-phosphoribosyl)imidazole-4-carboxamide → 5-Amino-1-(5-Phospho-D-ribosyl)imidazole-4-carboxamide + D-erythro-1-(Imidazol-4-yl)glycerol 3-phosphate + L-Glutamate + H+  (cytosol)
   Genes: M6_S346_k141_19_83 and M6_S346_k141_19_85
   Rhea 24793, 24794; KEGG R04558; MetaNetX MNXR100811

13. Imidazoleglycerol-phosphate dehydratase, EC 4.2.1.19
   D-erythro-1-(Imidazol-4-yl)glycerol 3-phosphate → H2O + 3-(Imidazol-4-yl)-2-oxopropyl phosphate  (cytosol)
   Genes: M6_S346_k141_19_86
   Rhea 11040, 11041; KEGG R03457; MetaNetX MNXR100813